Lysine metabolism in Streptococcus agalactiae FSL S3 603
Subsystem of AGORA2 Streptococcus agalactiae FSL S3 603, a genome-scale metabolic model of Streptococcus agalactiae FSL S3 603, version 2.01. It holds 7 reactions and 5 genes.

1. Lysine biosynthesis AAA pathway 2/AcetylCoA to Lysine
   N2-Acetyl-L-aminoadipyl-delta-phosphate + NADPH → N2-Acetyl-L-aminoadipate semialdehyde + NADP+ + phosphate  (cytosol)
   Genes: SAG0030_RS120505 or WP_000542446.1

2. Acetyl-L,L-diaminopimelate aminotransferase, EC 2.6.1.-
   2-Oxoglutarate + N6-Acetyl-LL-2,6-diaminoheptanedioate ⇌ N Acetyl L 2 amino 6 oxopimelate + L-glutamate  (cytosol)
   Genes: SAG0030_RS121005

3. N2-(D-1-carboxylethyl)-L-lysine:NADP+ oxidoreductase (L-lysine-forming)
   H2O + Lysopine + NADP+ ⇌ H+ + L-lysine + NADPH + Pyruvate  (cytosol)
   Genes: SAG0030_RS120025 or WP_001872483.1

4. dihydrodipicolinate synthase, EC 4.3.3.7
   L-Aspartate 4-semialdehyde + Pyruvate → 2,3-Dihydrodipicolinate + 2 H2O + H+  (cytosol)

5. dihydrodipicolinate reductase (NADPH), EC 1.3.1.26
   2,3-Dihydrodipicolinate + H+ + NADPH → NADP+ + 2,3,4,5-Tetrahydrodipicolinate  (cytosol)

6. 2,3,4,5-Tetrahydrodipicolinate conversion to L-2-Amino-6-oxopimelate (spontaneous)
   H2O + H+ + 2,3,4,5-Tetrahydrodipicolinate → L-2-Amino-6-oxopimelate  (cytosol)

7. L-2-Amino-6-oxopimelate conversion to 2,3,4,5-Tetrahydrodipicolinate (spontaneous)
   L-2-Amino-6-oxopimelate → H2O + H+ + 2,3,4,5-Tetrahydrodipicolinate  (cytosol)

Genes: SAG0030_RS120505, WP_000542446.1, SAG0030_RS121005, SAG0030_RS120025, WP_001872483.1